. (ModelSEED/MicrobiomeNotebooks): genome-scale metabolic model of Akkermansia muciniphila
File Akkermansia-muciniphila-ATCC-BAA-835-MAF-2 in the GitHub repository ModelSEED/MicrobiomeNotebooks.

The model has 991 reactions, 1016 metabolites and 604 genes. Metabolites by compartment: cytosol 960, extracellular 56.
The model file names no subsystems; reactions are grouped by the subsystem or pathway that their identifiers have in BiGG, VMH, KEGG or MetaCyc, so a group may be only a fragment of its pathway.

Subsystems (reactions, genes):
- Reactions with no subsystem: 239, 181
- Transport: 63, 67
- Exchange and demand reactions: 61, 0
- Purine metabolism: 50, 30
- Fatty acid biosynthesis: 37, 11
- Pyrimidine metabolism: 31, 24
- Arginine and proline metabolism: 22, 23
- Galactose metabolism: 20, 22
- Folate biosynthesis: 19, 16
- Glycine, serine and threonine metabolism: 19, 19
- Phenylalanine, tyrosine and tryptophan biosynthesis: 19, 18
- Lysine biosynthesis: 18, 9
- Porphyrin and chlorophyll metabolism: 18, 11
- Lipopolysaccharide biosynthesis: 17, 15
- Valine, leucine and isoleucine biosynthesis: 15, 13
- Methane metabolism: 14, 4
- Alanine, aspartate and glutamate metabolism: 14, 21
- Cysteine and methionine metabolism: 13, 14
- Pantothenate and CoA biosynthesis: 13, 10
- Nicotinate and nicotinamide metabolism: 13, 11
- Terpenoid backbone biosynthesis: 12, 7
- Glycolysis / Gluconeogenesis: 12, 17
- Citrate cycle (TCA cycle): 11, 10
- Amino sugar and nucleotide sugar metabolism: 11, 9
- Histidine metabolism: 10, 9
- Riboflavin metabolism: 10, 5
- One carbon pool by folate: 10, 7
- Fructose and mannose metabolism: 9, 8
- Pyruvate metabolism: 9, 8
- Thiamine metabolism: 8, 7
- Glycerophospholipid metabolism: 8, 2
- Ubiquinone and other terpenoid-quinone biosynthesis: 8, 11
- biotin biosynthesis I: 8, 6
- Starch and sucrose metabolism: 7, 5
- Pentose phosphate pathway: 7, 5
- Peptidoglycan biosynthesis: 6, 4
- Valine, leucine and isoleucine degradation: 6, 5
- Biotin metabolism: 6, 4
- methanofuran biosynthesis: 6, 0
- Streptomycin biosynthesis: 5, 5
- Propanoate metabolism: 5, 6
- Vitamin B6 metabolism: 4, 3
- Glyoxylate and dicarboxylate metabolism: 4, 4
- archaetidylserine and archaetidylethanolamine biosynthesis: 4, 0
- superpathway of chorismate metabolism: 3, 3
- Carotenoid biosynthesis: 3, 1
- Phenylalanine metabolism: 3, 6
- Tyrosine metabolism: 3, 1
- Tryptophan metabolism: 3, 2
- Pentose and glucuronate interconversions: 2, 2
- Inositol phosphate metabolism: 2, 1
- Carbon fixation in photosynthetic organisms: 2, 2
- Aminobenzoate degradation: 2, 2
- Lipoic acid metabolism: 2, 1
- Taurine and hypotaurine metabolism: 2, 1
- D-Glutamine and D-glutamate metabolism: 2, 2
- adenosylcobalamin biosynthesis II (aerobic): 2, 1
- D-Alanine metabolism: 2, 4
- Sulfur metabolism: 2, 3
- beta-Alanine metabolism: 2, 2
- Lysine degradation: 2, 1
- thiazole biosynthesis II (aerobic bacteria): 2, 2
- Nitrogen metabolism: 2, 0
- coenzyme M biosynthesis I: 2, 0
- archaetidylinositol biosynthesis: 2, 0
- superpathway of (Kdo)2-lipid A biosynthesis: 1, 1
- (aminomethyl)phosphonate degradation: 1, 1
- D-arabinose degradation II: 1, 1
- poly(ribitol phosphate) wall teichoic acid biosynthesis I (B. subtilis): 1, 1
- Steroid hormone biosynthesis: 1, 10
- L-lysine biosynthesis I: 1, 1
- superoxide radicals degradation: 1, 1
- rubber biosynthesis: 1, 1
- Lipid A-core biosynthesis (E. coli K-12): 1, 2
- Butanoate metabolism: 1, 1
- glycerol degradation V: 1, 1
- Glutathione metabolism: 1, 1
- superpathway of methylglyoxal degradation: 1, 1
- vancomycin resistance I: 1, 1
- ophiobolin F biosynthesis: 1, 1
- aerobic respiration I (cytochrome c): 1, 3
- Benzoate degradation: 1, 1
- pyruvate to cytochrome bo oxidase electron transfer: 1, 1
- Carbon fixation pathways in prokaryotes: 1, 2
- Glycerolipid metabolism: 1, 1
- Styrene degradation: 1, 1
- superpathway of histidine, purine, and pyrimidine biosynthesis: 1, 1
- 9-decynoate biosynthesis: 1, 3
- sedoheptulose bisphosphate bypass: 1, 3
- enterobacterial common antigen biosynthesis: 1, 1
- lactate biosynthesis (archaea): 1, 1
- pyruvate fermentation to acetate and lactate I: 1, 3
- S-methyl-5'-thioadenosine degradation III: 1, 1
- superpathway of branched chain amino acid biosynthesis: 1, 1
- thiamine diphosphate biosynthesis I (E. coli): 1, 2
- biotin biosynthesis II: 1, 1
- thiazole biosynthesis I (facultative anaerobic bacteria): 1, 1
- assimilatory sulfate reduction III: 1, 1
- methylerythritol phosphate pathway I: 1, 1
- superpathway of fucose and rhamnose degradation: 1, 1
- lipoate biosynthesis and incorporation III (Bacillus): 1, 1
- thioredoxin pathway: 1, 1
- glycogen degradation I: 1, 1
- thiazole component of thiamine diphosphate biosynthesis I: 1, 2
- tetrahydromethanopterin biosynthesis: 1, 1
- phosphopantothenate biosynthesis III (archaebacteria): 1, 1
- aminopropanol phosphate biosynthesis II: 1, 0
- L-lysine degradation VII: 1, 0

Biomass reaction GramNegativeBiomass: 0.0332 DNA + 0.6256 Protein + 0.2202 mRNA + 0.00548423 CoM + 0.00548423 5-O-({[(2S)-1-{[(1S)-1-carboxylato-4-{[(1S)-1-carboxylato-4-{[(1S)-1,3-dicarboxylatopropyl]amino}-4-oxobutyl]amino}-4-oxobutyl]amino}-1-oxopropan-2-yl]oxy}phosphinato)-1-deoxy-1-(8-hydroxy-2,4-dioxo-2H-pyrimido[4,5-b]quinolin-3-id-10(4H)-yl)-D-ribitol + 0.00548423 Calomide + 0.00548423 HTP + 0.00548423 Tetrahydrofolate + 0.00548423 Acetyl-CoA + 0.00548423 CoA + 0.00548423 NAD + 0.00548423 NADH + 0.00548423 NADP + 0.00548423 NADPH + 0.00548423 Succinyl-CoA + 0.00548423 methanofuran b + 0.00548423 Putrescine + 0.00548423 Spermidine + 0.00548423 ACP + 0.0106068 2,3-bis-O-geranylgeranyl-sn-glycero-1-phosphoethanolamine + 0.0106068 (2S)-2,3-bis{[(3R,7R,11R)-3,7,11,15-tetramethylhexadecyl]oxy}propyl (1S,2R,3S,4S,5R,6R)-2,3,4,6-tetrahydroxy-5-(phosphonatooxy)cyclohexyl phosphate + 0.0106068 2,3-O-diphytanyl-sn-glycero-1-phospho-myo-inositol + 0.0106068 2,3-O-phytanyl-sn-glycero-1-phosphoethanolamine + 0.0106068 (2S,8S,12E,16E,20E)-2-azaniumyl-13,17,21,25-tetramethyl-5-oxido-8-{[(2E,6E,10E)-3,7,11,15-tetramethylhexadeca-2,6,10,14-tetraen-1-yl]oxy}-4,6,10-trioxa-5-phosphahexacosa-12,16,20,24-tetraen-1-oate 5-oxide + 0.0106068 (2S,8S,13R,17R,21R)-2-azaniumyl-13,17,21,25-tetramethyl-5-oxido-8-{[(3R,7R,11R)-3,7,11,15-tetramethylhexadecyl]oxy}-4,6,10-trioxa-5-phosphahexacosan-1-oate 5-oxide + 0.00432681 UDP-glucose + 0.00432681 UDP-galactose + 0.00432681 UDP-N-acetyl-D-galactosamine + 0.00432681 UDPglucuronate + 40 ATP + 40 H2O => 0.00548423 Dimethylbenzimidazole + 0.00548423 Cobinamide + 39.9945 ADP + 0.00548423 apo-ACP + 39.9945 Phosphate + 40 H+ + Biomass